One subsystem of Path2Models BMID000000141852, a genome-scale metabolic model of Blattabacterium sp. (Cryptocercus punctulatus) str. Cpu: 4 reactions and 3 genes.
The model assigns no subsystems; reactions are grouped by the KEGG pathway of their KEGG reaction, so a group may be only a fragment of its pathway. Arrows are two-way because the pipeline did not curate directions.

1. R07765, EC 1.3.1.93
   H(+) + NADH(2-) + (2E)-Octadecenoyl-[acp] <=> Octadecanoyl-[acyl-carrier protein] + NAD(+)  (intracellular)
   Genes: BLBCPU_326

2. R07762, EC 2.3.1.179, 2.3.1.199, 2.3.1.41
   CO(2) + 3-Oxostearoyl-[acp] + holo-[acyl-carrier protein] <=> carboxyacetyl-[acyl-carrier protein] + palmitoyl-[acyl-carrier protein]  (intracellular)
   Genes: BLBCPU_071

3. R07763, EC 1.1.1.100
   H(+) + 3-Oxostearoyl-[acp] + NADPH <=> 3-Hydroxyoctadecanoyl-[acp] + NADP(+)  (intracellular)
   Genes: BLBCPU_056

4. R07759, EC 1.1.1.-, 1.1.1.211, 1.1.1.330
   H(+) + 3-oxooctadecanoyl-CoA(4-) + NADPH <=> 3-hydroxyoctadecanoyl-CoA(4-) + NADP(+)  (intracellular)
   Genes: BLBCPU_056

Subsystem: Biosynthesis of unsaturated fatty acids